Path2Models BMID000000140533: Pentose and glucuronate interconversions
Organism: Pyrococcus sp. (strain NA2)
2 reactions and 2 genes.
The model assigns no subsystems; reactions are grouped by the KEGG pathway of their KEGG reaction, so a group may be only a fragment of its pathway. Arrows are two-way because the pipeline did not curate directions.

1. UTP:alpha-D-glucose-1-phosphate uridylyltransferase, EC 2.7.7.9
   H(+) + diphosphate(3-) + UDP-D-glucose(2-) ⇌ H(+) + UTP (3-) + alpha-D-glucose 1-phosphate(2-)  (intracellular)
   Genes: galU [PNA2_1055]
   KEGG R00289

2. UDP-glucose:NAD+ 6-oxidoreductase, EC 1.1.1.22
   H2O + UDP-D-glucose(2-) + 2 NAD(+) ⇌ 3 H(+) + 2 NADH(2-) + UDP-alpha-D-glucuronate(3-)  (intracellular)
   Genes: PNA2_RS05365 [PNA2_1056]
   KEGG R00286